Alanine, aspartate and glutamate metabolism in Pseudomonas aeruginosa
Subsystem of Pseudomonas_aeruginosa_M55212_SEED_model (liaochen1988/Source_code_for_Pseudomonas_Metabolomics_Paper), a genome-scale metabolic model of Pseudomonas aeruginosa. It holds 18 reactions and 25 genes.
The model file names no subsystems; reactions are grouped by the subsystem or pathway that their identifiers have in BiGG, VMH, KEGG or MetaCyc, so a group may be only a fragment of its pathway.

- H2O + N-Acetyl-L-aspartate <=> Acetate + L-Aspartate in the cytosol_0. N-Acetyl-L-aspartate amidohydrolase (EC 3.5.1.15), encoded by fig|287.6624.peg.6218.
- H2O + O2 + L-Aspartate => NH3 + H2O2 + Oxaloacetate in the cytosol_0. L-Aspartic acid:oxygen oxidoreductase (deaminating) (EC 1.4.3.16, 1.4.3.2), encoded by fig|287.6624.peg.3459.
- 2-Oxoglutarate + L-Aspartate <=> L-Glutamate + Oxaloacetate in the cytosol_0. L-Aspartate:2-oxoglutarate aminotransferase (EC 2.6.1.1), encoded by fig|287.6624.peg.3601 or fig|287.6624.peg.4882 or fig|287.6624.peg.6897 or fig|287.6624.peg.827 or fig|287.6624.peg.6277 or fig|287.6624.peg.294.
- L-Glutamine + D-fructose-6-phosphate <=> L-Glutamate + D-Glucosamine phosphate in the cytosol_0. L glutamine D fructose 6 phosphate isomerase deaminating (EC 2.6.1.16), encoded by fig|287.6624.peg.2402.
- 2 H2O + NAD + 1-Pyrroline-5-carboxylate <=> NADH + L-Glutamate + H+ in the cytosol_0. S 1 pyrroline 5 carboxylate NAD oxidoreductase (EC 1.5.1.12), encoded by fig|287.6624.peg.3480.
- H2O + NAD + L-Glutamate <=> NADH + NH3 + 2-Oxoglutarate + H+ in the cytosol_0. L-Glutamate:NAD+ oxidoreductase (deaminating) (EC 1.4.1.2, 1.4.1.3, 1.4.1.4), encoded by fig|287.6624.peg.2103.
- 2-Oxoglutarate + GABA <=> L-Glutamate + 4-Oxobutanoate in the cytosol_0. 4-Aminobutanoate:2-oxoglutarate aminotransferase (EC 2.6.1.19), encoded by fig|287.6624.peg.292.
- ATP + NH3 + L-Glutamate => ADP + Phosphate + L-Glutamine + H+ in the cytosol_0. L-Glutamate:ammonia ligase (ADP-forming) (EC 6.3.1.2), encoded by fig|287.6624.peg.6478.
- H2O + ATP + L-Aspartate + L-Glutamine => PPi + AMP + L-Glutamate + 2 H+ + L-Asparagine in the cytosol_0. L-aspartate:L-glutamine amido-ligase (AMP-forming) (EC 6.3.5.4), encoded by fig|287.6624.peg.4866 or fig|287.6624.peg.1636 or fig|287.6624.peg.74.
- H2O + NADP + L-Glutamate <=> NADPH + NH3 + 2-Oxoglutarate + H+ in the cytosol_0. L-Glutamate:NADP+ oxidoreductase (deaminating) (EC 1.4.1.3, 1.4.1.4), encoded by fig|287.6624.peg.5865.
- NADP + 2 L-Glutamate <=> NADPH + 2-Oxoglutarate + L-Glutamine + H+ in the cytosol_0. L-Glutamate:NADP+ oxidoreductase (transaminating) (EC 1.4.1.13), encoded by fig|287.6624.peg.6393 and fig|287.6624.peg.6394.
- H2O + L-Glutamine => NH3 + L-Glutamate in the cytosol_0. L-Glutamine amidohydrolase (EC 3.5.1.2, 3.5.1.38, 6.3.5.4), encoded by fig|287.6624.peg.4392.
- H2O + NADP + 4-Oxobutanoate => NADPH + Succinate + 2 H+ in the cytosol_0. Succinate-semialdehyde:NADP+ oxidoreductase (EC 1.2.1.16, 1.2.1.79), encoded by fig|287.6624.peg.6506.
- H2O + NAD + 4-Oxobutanoate => NADH + Succinate + 2 H+ in the cytosol_0. Succinate-semialdehyde:NAD+ oxidoreductase (EC 1.2.1.16, 1.2.1.24), encoded by fig|287.6624.peg.6506.
- ATP + L-Aspartate + Citrulline <=> PPi + AMP + 2 H+ + L-Argininosuccinate in the cytosol_0. L-Citrulline:L-aspartate ligase (AMP-forming) (EC 6.3.4.5), encoded by fig|287.6624.peg.1589.
- L-Argininosuccinate <=> L-Arginine + Fumarate in the cytosol_0. 2 Nomega L argininosuccinate arginine lyase fumarate forming (EC 4.3.2.1), encoded by fig|287.6624.peg.6695.
- L-Aspartate <=> NH3 + Fumarate in the cytosol_0. L-Aspartate ammonia-lyase (EC 3.5.1.38, 4.3.1.1), encoded by fig|287.6624.peg.6895.
- H2O + 2 ATP + CO2 + NH3 <=> 2 ADP + Phosphate + 3 H+ + Carbamoylphosphate in the cytosol_0. Carbon dioxide ammonia ligase ADP forming carbamate phosphorylating (EC 6.3.4.16, 6.3.4.16-), encoded by fig|287.6624.peg.1473.

Genes: fig|287.6624.peg.6506, fig|287.6624.peg.3459, fig|287.6624.peg.4866, fig|287.6624.peg.1636, fig|287.6624.peg.74, fig|287.6624.peg.6695, fig|287.6624.peg.6218, fig|287.6624.peg.2402, fig|287.6624.peg.3480, fig|287.6624.peg.2103, fig|287.6624.peg.292, fig|287.6624.peg.6478, fig|287.6624.peg.1473, fig|287.6624.peg.4392, fig|287.6624.peg.5865, fig|287.6624.peg.3601, fig|287.6624.peg.4882, fig|287.6624.peg.6897, fig|287.6624.peg.827, fig|287.6624.peg.6277, fig|287.6624.peg.294, fig|287.6624.peg.1589, fig|287.6624.peg.6393, fig|287.6624.peg.6394, fig|287.6624.peg.6895